Mus musculus (SchroederLabWSU/ecMMU1868-TPS): Transport, extracellular (part 8 of 34)
Organism: Mus musculus
6163 reactions and 291 genes.

reaction | equation | compartment | EC | gene rule | PMID
KCCt_EXP_1: K+-Cl- cotransport | Chloride [extracellular] + Potassium [extracellular] => Chloride [cytoplasm] + Potassium [cytoplasm] | several | - | Slc12a7 | -
ASPDt6_EXP_3: D-aspartate transport via Na, H symport and K antiport | D-Aspartate [extracellular] + H+ [extracellular] + Potassium [cytoplasm] + 3 Sodium [extracellular] => D-Aspartate [cytoplasm] + H+ [cytoplasm] + Potassium [extracellular] + 3 Sodium [cytoplasm] | several | - | Slc1a3 | -
KCCt_EXP_2: K+-Cl- cotransport | Chloride [extracellular] + Potassium [extracellular] => Chloride [cytoplasm] + Potassium [cytoplasm] | several | - | Slc12a5 | -
ASPDt6_EXP_4: D-aspartate transport via Na, H symport and K antiport | D-Aspartate [extracellular] + H+ [extracellular] + Potassium [cytoplasm] + 3 Sodium [extracellular] => D-Aspartate [cytoplasm] + H+ [cytoplasm] + Potassium [extracellular] + 3 Sodium [cytoplasm] | several | - | Slc1a2 | -
KCCt_EXP_3: K+-Cl- cotransport | Chloride [extracellular] + Potassium [extracellular] => Chloride [cytoplasm] + Potassium [cytoplasm] | several | - | Slc12a6 | -
ASPDt6_EXP_5: D-aspartate transport via Na, H symport and K antiport | D-Aspartate [extracellular] + H+ [extracellular] + Potassium [cytoplasm] + 3 Sodium [extracellular] => D-Aspartate [cytoplasm] + H+ [cytoplasm] + Potassium [extracellular] + 3 Sodium [cytoplasm] | several | - | Slc1a7 | -
KCCt_EXP_4: K+-Cl- cotransport | Chloride [extracellular] + Potassium [extracellular] => Chloride [cytoplasm] + Potassium [cytoplasm] | several | - | Slc12a4 | -
ASPt6_EXP_2: L-aspartate transport via Na, H symport and K antiport | L-Aspartate [extracellular] + H+ [extracellular] + Potassium [cytoplasm] + 3 Sodium [extracellular] => L-Aspartate [cytoplasm] + H+ [cytoplasm] + Potassium [extracellular] + 3 Sodium [cytoplasm] | several | - | Slc1a1 | -
Kt3r_REV: Potassium transport out via proton antiport (reversible) | H+ [cytoplasm] + Potassium [extracellular] => H+ [extracellular] + Potassium [cytoplasm] | several | - | - | -
ASPt6_EXP_3: L-aspartate transport via Na, H symport and K antiport | L-Aspartate [extracellular] + H+ [extracellular] + Potassium [cytoplasm] + 3 Sodium [extracellular] => L-Aspartate [cytoplasm] + H+ [cytoplasm] + Potassium [extracellular] + 3 Sodium [cytoplasm] | several | - | Slc1a3 | -
NCKt_EXP_1: Na+/Ca2+-K+ exchange | Calcium [extracellular] + Potassium [extracellular] + 4 Sodium [cytoplasm] => Calcium [cytoplasm] + Potassium [cytoplasm] + 4 Sodium [extracellular] | several | - | Slc24a4 | -
CA2t_REV: Calcium (Ca+2) transport via diffusion (extracellular to periplasm) (reversible) | Calcium [cytoplasm] => Calcium [extracellular] | several | 3.6.3.8 | - | -
CA2t: Calcium (Ca+2) transport via diffusion (extracellular to periplasm) | Calcium [extracellular] => Calcium [cytoplasm] | several | 3.6.3.8 | - | -
CAATPS_1_EXP_1: Ca ATPase | ATP [cytoplasm] + Calcium [cytoplasm] + H2O [cytoplasm] => ADP [cytoplasm] + Calcium [extracellular] + H+ [extracellular] + Orthophosphate [cytoplasm] | several | - | Atp2b3 | -
CAt7r_REV_EXP_1: Calcium / sodium antiporter (1:3), reversible (reversible) | Calcium [extracellular] + 3 Sodium [cytoplasm] => Calcium [cytoplasm] + 3 Sodium [extracellular] | several | - | Slc8a3 | -
CAATPS_1_EXP_2: Ca ATPase | ATP [cytoplasm] + Calcium [cytoplasm] + H2O [cytoplasm] => ADP [cytoplasm] + Calcium [extracellular] + H+ [extracellular] + Orthophosphate [cytoplasm] | several | - | Atp2b2 | -
CAt7r_REV_EXP_2: Calcium / sodium antiporter (1:3), reversible (reversible) | Calcium [extracellular] + 3 Sodium [cytoplasm] => Calcium [cytoplasm] + 3 Sodium [extracellular] | several | - | Slc8a1 | -
CAATPS_1_EXP_3: Ca ATPase | ATP [cytoplasm] + Calcium [cytoplasm] + H2O [cytoplasm] => ADP [cytoplasm] + Calcium [extracellular] + H+ [extracellular] + Orthophosphate [cytoplasm] | several | - | Atp2b1 | -
CAt7r_REV_EXP_3: Calcium / sodium antiporter (1:3), reversible (reversible) | Calcium [extracellular] + 3 Sodium [cytoplasm] => Calcium [cytoplasm] + 3 Sodium [extracellular] | several | - | Slc8a2 | -
CAATPS_1_EXP_4: Ca ATPase | ATP [cytoplasm] + Calcium [cytoplasm] + H2O [cytoplasm] => ADP [cytoplasm] + Calcium [extracellular] + H+ [extracellular] + Orthophosphate [cytoplasm] | several | - | Atp2b4 | -
HMCARNt_REV: Transport of Homocarnosine (reversible) | Calcium [extracellular] + H+ [cytoplasm] + Homocarnosine [extracellular] => Calcium [cytoplasm] + H+ [extracellular] + Homocarnosine [cytoplasm] | several | - | - | -
CAt7r_EXP_1: Calcium / sodium antiporter (1:3), reversible | Calcium [cytoplasm] + 3 Sodium [extracellular] => Calcium [extracellular] + 3 Sodium [cytoplasm] | several | - | Slc8a3 | -
NCKt_EXP_2: Na+/Ca2+-K+ exchange | Calcium [extracellular] + Potassium [extracellular] + 4 Sodium [cytoplasm] => Calcium [cytoplasm] + Potassium [cytoplasm] + 4 Sodium [extracellular] | several | - | Slc24a3 | -
CAt7r_EXP_2: Calcium / sodium antiporter (1:3), reversible | Calcium [cytoplasm] + 3 Sodium [extracellular] => Calcium [extracellular] + 3 Sodium [cytoplasm] | several | - | Slc8a1 | -
NCKt_EXP_3: Na+/Ca2+-K+ exchange | Calcium [extracellular] + Potassium [extracellular] + 4 Sodium [cytoplasm] => Calcium [cytoplasm] + Potassium [cytoplasm] + 4 Sodium [extracellular] | several | - | Slc24a1 | -
CAt7r_EXP_3: Calcium / sodium antiporter (1:3), reversible | Calcium [cytoplasm] + 3 Sodium [extracellular] => Calcium [extracellular] + 3 Sodium [cytoplasm] | several | - | Slc8a2 | -
NCKt_EXP_4: Na+/Ca2+-K+ exchange | Calcium [extracellular] + Potassium [extracellular] + 4 Sodium [cytoplasm] => Calcium [cytoplasm] + Potassium [cytoplasm] + 4 Sodium [extracellular] | several | - | Slc24a2 | -
HMCARNt: Transport of Homocarnosine | Calcium [cytoplasm] + H+ [extracellular] + Homocarnosine [cytoplasm] => Calcium [extracellular] + H+ [cytoplasm] + Homocarnosine [extracellular] | several | - | - | -
NCNt_EXP_1: Na+/Ca2+-NH4+ exchange | Calcium [extracellular] + 4 Sodium [cytoplasm] + Ammonium [extracellular] => Calcium [cytoplasm] + 4 Sodium [extracellular] + Ammonium [cytoplasm] | several | - | Slc24a1 | -
NCKt_REV_EXP_1: Na+/Ca2+-K+ exchange (reversible) | Calcium [cytoplasm] + Potassium [cytoplasm] + 4 Sodium [extracellular] => Calcium [extracellular] + Potassium [extracellular] + 4 Sodium [cytoplasm] | several | - | Slc24a4 | -
NCNt_EXP_2: Na+/Ca2+-NH4+ exchange | Calcium [extracellular] + 4 Sodium [cytoplasm] + Ammonium [extracellular] => Calcium [cytoplasm] + 4 Sodium [extracellular] + Ammonium [cytoplasm] | several | - | Slc24a2 | -
NCKt_REV_EXP_2: Na+/Ca2+-K+ exchange (reversible) | Calcium [cytoplasm] + Potassium [cytoplasm] + 4 Sodium [extracellular] => Calcium [extracellular] + Potassium [extracellular] + 4 Sodium [cytoplasm] | several | - | Slc24a3 | -
NKCCt_EXP_1: Na+-K+-Cl- cotransport | 2 Chloride [extracellular] + Potassium [extracellular] + Sodium [extracellular] => 2 Chloride [cytoplasm] + Potassium [cytoplasm] + Sodium [cytoplasm] | several | - | Slc12a1 | -
ASPt6_EXP_4: L-aspartate transport via Na, H symport and K antiport | L-Aspartate [extracellular] + H+ [extracellular] + Potassium [cytoplasm] + 3 Sodium [extracellular] => L-Aspartate [cytoplasm] + H+ [cytoplasm] + Potassium [extracellular] + 3 Sodium [cytoplasm] | several | - | Slc1a2 | -
NKCCt_EXP_2: Na+-K+-Cl- cotransport | 2 Chloride [extracellular] + Potassium [extracellular] + Sodium [extracellular] => 2 Chloride [cytoplasm] + Potassium [cytoplasm] + Sodium [cytoplasm] | several | - | Slc12a2 | -
ASPt6_EXP_5: L-aspartate transport via Na, H symport and K antiport | L-Aspartate [extracellular] + H+ [extracellular] + Potassium [cytoplasm] + 3 Sodium [extracellular] => L-Aspartate [cytoplasm] + H+ [cytoplasm] + Potassium [extracellular] + 3 Sodium [cytoplasm] | several | - | Slc1a7 | -
NaKt_1_EXP_1: Na+/K+ Exchanging ATPase | ATP [cytoplasm] + H2O [cytoplasm] + Potassium [extracellular] + Sodium [cytoplasm] => ADP [cytoplasm] + H+ [cytoplasm] + Potassium [cytoplasm] + Sodium [extracellular] + Orthophosphate [cytoplasm] | several | 3.6.3.9 | Atp1b1 and Atp1a3 | -
GLUt6_EXP_1: Glutamate transport via Na, H symport and K antiport | L-Glutamate [extracellular] + H+ [extracellular] + Potassium [cytoplasm] + 3 Sodium [extracellular] => L-Glutamate [cytoplasm] + H+ [cytoplasm] + Potassium [extracellular] + 3 Sodium [cytoplasm] | several | - | Slc1a6 | -
CYSTGLUex: L-cystine/L-glutamate exchanger | L-Cystine [extracellular] + L-Glutamate [cytoplasm] => L-Cystine [cytoplasm] + L-Glutamate [extracellular] | several | - | Slc7a11 and Slc3a2 | -
GLUPROASCT1: Glutamate intake by system ASCT-1 transporter | L-Glutamate [extracellular] + Sodium [extracellular] + L-Proline [cytoplasm] => L-Glutamate [cytoplasm] + Sodium [cytoplasm] + L-Proline [extracellular] | several | - | Slc1a4 | -
GLUVESSEC_EXP_1: L-glutamate secretion via secretory vesicle (ATP driven) | ATP [cytoplasm] + L-Glutamate [cytoplasm] + H2O [cytoplasm] => ADP [cytoplasm] + L-Glutamate [extracellular] + H+ [cytoplasm] + Orthophosphate [cytoplasm] | several | 3.6.3.21 | Slc17a6 | -
GLUt4: Na+/glutamate symport | L-Glutamate [extracellular] + Sodium [extracellular] => L-Glutamate [cytoplasm] + Sodium [cytoplasm] | several | - | Slc38a3 | -
GLUVESSEC_EXP_2: L-glutamate secretion via secretory vesicle (ATP driven) | ATP [cytoplasm] + L-Glutamate [cytoplasm] + H2O [cytoplasm] => ADP [cytoplasm] + L-Glutamate [extracellular] + H+ [cytoplasm] + Orthophosphate [cytoplasm] | several | 3.6.3.21 | Slc17a8 | -
GLUt6_EXP_2: Glutamate transport via Na, H symport and K antiport | L-Glutamate [extracellular] + H+ [extracellular] + Potassium [cytoplasm] + 3 Sodium [extracellular] => L-Glutamate [cytoplasm] + H+ [cytoplasm] + Potassium [extracellular] + 3 Sodium [cytoplasm] | several | - | Slc1a1 | -
GLUVESSEC_EXP_3: L-glutamate secretion via secretory vesicle (ATP driven) | ATP [cytoplasm] + L-Glutamate [cytoplasm] + H2O [cytoplasm] => ADP [cytoplasm] + L-Glutamate [extracellular] + H+ [cytoplasm] + Orthophosphate [cytoplasm] | several | 3.6.3.21 | Slc17a7 | -
GLUt6_EXP_3: Glutamate transport via Na, H symport and K antiport | L-Glutamate [extracellular] + H+ [extracellular] + Potassium [cytoplasm] + 3 Sodium [extracellular] => L-Glutamate [cytoplasm] + H+ [cytoplasm] + Potassium [extracellular] + 3 Sodium [cytoplasm] | several | - | Slc1a3 | -
OROTGLUt: Orotate-Glutamate Antiport | L-Glutamate [cytoplasm] + Orotate [extracellular] => L-Glutamate [extracellular] + Orotate [cytoplasm] | several | - | Slc22a7 | -
GLUt6_EXP_4: Glutamate transport via Na, H symport and K antiport | L-Glutamate [extracellular] + H+ [extracellular] + Potassium [cytoplasm] + 3 Sodium [extracellular] => L-Glutamate [cytoplasm] + H+ [cytoplasm] + Potassium [extracellular] + 3 Sodium [cytoplasm] | several | - | Slc1a2 | -
NaKt_1_EXP_10: Na+/K+ Exchanging ATPase | ATP [cytoplasm] + H2O [cytoplasm] + Potassium [extracellular] + Sodium [cytoplasm] => ADP [cytoplasm] + H+ [cytoplasm] + Potassium [cytoplasm] + Sodium [extracellular] + Orthophosphate [cytoplasm] | several | 3.6.3.9 | Atp1a4 and Atp1b4 | -
GLUt6_EXP_5: Glutamate transport via Na, H symport and K antiport | L-Glutamate [extracellular] + H+ [extracellular] + Potassium [cytoplasm] + 3 Sodium [extracellular] => L-Glutamate [cytoplasm] + H+ [cytoplasm] + Potassium [extracellular] + 3 Sodium [cytoplasm] | several | - | Slc1a7 | -
NaKt_1_EXP_11: Na+/K+ Exchanging ATPase | ATP [cytoplasm] + H2O [cytoplasm] + Potassium [extracellular] + Sodium [cytoplasm] => ADP [cytoplasm] + H+ [cytoplasm] + Potassium [cytoplasm] + Sodium [extracellular] + Orthophosphate [cytoplasm] | several | 3.6.3.9 | Atp1b1 and Atp1a2 | -
Kt1_EXP_1: Potassium transport via uniport (facilitated diffusion) | Potassium [cytoplasm] => Potassium [extracellular] | several | - | Kcnj8 and Abcc8 | -
NaKt_1_EXP_2: Na+/K+ Exchanging ATPase | ATP [cytoplasm] + H2O [cytoplasm] + Potassium [extracellular] + Sodium [cytoplasm] => ADP [cytoplasm] + H+ [cytoplasm] + Potassium [cytoplasm] + Sodium [extracellular] + Orthophosphate [cytoplasm] | several | 3.6.3.9 | Atp1a2 and Atp1b4 | -
Kt1_EXP_2: Potassium transport via uniport (facilitated diffusion) | Potassium [cytoplasm] => Potassium [extracellular] | several | - | Kcnj8 and Abcc9 | -
NaKt_1_EXP_3: Na+/K+ Exchanging ATPase | ATP [cytoplasm] + H2O [cytoplasm] + Potassium [extracellular] + Sodium [cytoplasm] => ADP [cytoplasm] + H+ [cytoplasm] + Potassium [cytoplasm] + Sodium [extracellular] + Orthophosphate [cytoplasm] | several | 3.6.3.9 | Atp1b3 and Atp1a1 | -
Kt1_EXP_3: Potassium transport via uniport (facilitated diffusion) | Potassium [cytoplasm] => Potassium [extracellular] | several | - | Kcnj11 and Abcc8 | -
NaKt_1_EXP_4: Na+/K+ Exchanging ATPase | ATP [cytoplasm] + H2O [cytoplasm] + Potassium [extracellular] + Sodium [cytoplasm] => ADP [cytoplasm] + H+ [cytoplasm] + Potassium [cytoplasm] + Sodium [extracellular] + Orthophosphate [cytoplasm] | several | 3.6.3.9 | Atp1b1 and Atp1a4 | -
Kt1_EXP_4: Potassium transport via uniport (facilitated diffusion) | Potassium [cytoplasm] => Potassium [extracellular] | several | - | Kcnj11 and Abcc9 | -
NaKt_1_EXP_5: Na+/K+ Exchanging ATPase | ATP [cytoplasm] + H2O [cytoplasm] + Potassium [extracellular] + Sodium [cytoplasm] => ADP [cytoplasm] + H+ [cytoplasm] + Potassium [cytoplasm] + Sodium [extracellular] + Orthophosphate [cytoplasm] | several | 3.6.3.9 | Atp1b2 and Atp1a3 | -
Kt3r: Potassium transport out via proton antiport | H+ [extracellular] + Potassium [cytoplasm] => H+ [cytoplasm] + Potassium [extracellular] | several | - | - | -
NaKt_1_EXP_6: Na+/K+ Exchanging ATPase | ATP [cytoplasm] + H2O [cytoplasm] + Potassium [extracellular] + Sodium [cytoplasm] => ADP [cytoplasm] + H+ [cytoplasm] + Potassium [cytoplasm] + Sodium [extracellular] + Orthophosphate [cytoplasm] | several | 3.6.3.9 | Atp1b2 and Atp1a1 | -
NCKt_REV_EXP_3: Na+/Ca2+-K+ exchange (reversible) | Calcium [cytoplasm] + Potassium [cytoplasm] + 4 Sodium [extracellular] => Calcium [extracellular] + Potassium [extracellular] + 4 Sodium [cytoplasm] | several | - | Slc24a1 | -
NaKt_1_EXP_7: Na+/K+ Exchanging ATPase | ATP [cytoplasm] + H2O [cytoplasm] + Potassium [extracellular] + Sodium [cytoplasm] => ADP [cytoplasm] + H+ [cytoplasm] + Potassium [cytoplasm] + Sodium [extracellular] + Orthophosphate [cytoplasm] | several | 3.6.3.9 | Atp1b2 and Atp1a2 | -
NCKt_REV_EXP_4: Na+/Ca2+-K+ exchange (reversible) | Calcium [cytoplasm] + Potassium [cytoplasm] + 4 Sodium [extracellular] => Calcium [extracellular] + Potassium [extracellular] + 4 Sodium [cytoplasm] | several | - | Slc24a2 | -
NaKt_1_EXP_8: Na+/K+ Exchanging ATPase | ATP [cytoplasm] + H2O [cytoplasm] + Potassium [extracellular] + Sodium [cytoplasm] => ADP [cytoplasm] + H+ [cytoplasm] + Potassium [cytoplasm] + Sodium [extracellular] + Orthophosphate [cytoplasm] | several | 3.6.3.9 | Atp1b1 and Atp1a1 | -
SRTNt6_2_r: SRTNt6 LPAREN 2 RPAREN r | 2 Potassium [cytoplasm] + 2 Sodium [extracellular] + Serotonin [extracellular] => 2 Potassium [extracellular] + 2 Sodium [cytoplasm] + Serotonin [cytoplasm] | several | - | Slc6a4 | -
NaKt_1_EXP_9: Na+/K+ Exchanging ATPase | ATP [cytoplasm] + H2O [cytoplasm] + Potassium [extracellular] + Sodium [cytoplasm] => ADP [cytoplasm] + H+ [cytoplasm] + Potassium [cytoplasm] + Sodium [extracellular] + Orthophosphate [cytoplasm] | several | 3.6.3.9 | Atp1b4 and Atp1a1 | -
SRTNt6_2_r_REV: SRTNt6 LPAREN 2 RPAREN r (reversible) | 2 Potassium [extracellular] + 2 Sodium [cytoplasm] + Serotonin [cytoplasm] => 2 Potassium [cytoplasm] + 2 Sodium [extracellular] + Serotonin [extracellular] | several | - | Slc6a4 | -
HMR_9612: HMR 9612 | Sodium [extracellular] + Serotonin [extracellular] => Sodium [cytoplasm] + Serotonin [cytoplasm] | several | - | - | -
SRTNENT4tc_REV: Serotonin Transport by Ent4 (reversible) | H+ [cytoplasm] + Serotonin [cytoplasm] => H+ [extracellular] + Serotonin [extracellular] | several | - | Slc29a4 | -
SRTNENT4tc: Serotonin Transport by Ent4 | H+ [extracellular] + Serotonin [extracellular] => H+ [cytoplasm] + Serotonin [cytoplasm] | several | - | Slc29a4 | -
SRTNtu_REV_EXP_1: Serotonin uniport (reversible) | Serotonin [cytoplasm] => Serotonin [extracellular] | several | - | Slc22a1 | -
SRTNtu_EXP_1: Serotonin uniport | Serotonin [extracellular] => Serotonin [cytoplasm] | several | - | Slc22a1 | -
SRTNtu_REV_EXP_2: Serotonin uniport (reversible) | Serotonin [cytoplasm] => Serotonin [extracellular] | several | - | Slc22a2 | -
SRTNtu_EXP_2: Serotonin uniport | Serotonin [extracellular] => Serotonin [cytoplasm] | several | - | Slc22a2 | -
r2310_REV: Resistance-Nodulation-Cell Division (RND) TCDB:2.A.60.1.14 (reversible) | Reduced Glutathione [extracellular] + Bicarbonate [extracellular] + Serotonin [cytoplasm] => Reduced Glutathione [cytoplasm] + Bicarbonate [cytoplasm] + Serotonin [extracellular] | several | - | Slco1a5 | -
r2141: Resistance-Nodulation-Cell Division (RND) TCDB:2.A.60.1.14 | Reduced Glutathione [cytoplasm] + Bicarbonate [cytoplasm] + Taurocholic acid [extracellular] => Reduced Glutathione [extracellular] + Bicarbonate [extracellular] + Taurocholic acid [cytoplasm] | several | - | Slco1a5 | -
r2144_REV: Resistance-Nodulation-Cell Division (RND) TCDB:2.A.60.1.14 (reversible) | Taurolithocholate [cytoplasm] + Reduced Glutathione [extracellular] + Bicarbonate [extracellular] => Taurolithocholate [extracellular] + Reduced Glutathione [cytoplasm] + Bicarbonate [cytoplasm] | several | - | Slco1a5 | -
r1499: Glycoside-Pentoside-Hexuronide (GPH):Cation Symporter TCDB:2.A.28.1.1 | Taurolithocholate [extracellular] + 2 Sodium [extracellular] => Taurolithocholate [cytoplasm] + 2 Sodium [cytoplasm] | several | - | Slc10a1 | -
r2144: Resistance-Nodulation-Cell Division (RND) TCDB:2.A.60.1.14 | Taurolithocholate [extracellular] + Reduced Glutathione [cytoplasm] + Bicarbonate [cytoplasm] => Taurolithocholate [cytoplasm] + Reduced Glutathione [extracellular] + Bicarbonate [extracellular] | several | - | Slco1a5 | -
r2145_REV: Resistance-Nodulation-Cell Division (RND) TCDB:2.A.60.1.14 (reversible) | Glycolithocholate [cytoplasm] + Reduced Glutathione [extracellular] + Bicarbonate [extracellular] => Glycolithocholate [extracellular] + Reduced Glutathione [cytoplasm] + Bicarbonate [cytoplasm] | several | - | Slco1a5 | -
r1500: Glycoside-Pentoside-Hexuronide (GPH):Cation Symporter TCDB:2.A.28.1.1 | Glycolithocholate [extracellular] + 2 Sodium [extracellular] => Glycolithocholate [cytoplasm] + 2 Sodium [cytoplasm] | several | - | Slc10a1 | -
r2145: Resistance-Nodulation-Cell Division (RND) TCDB:2.A.60.1.14 | Glycolithocholate [extracellular] + Reduced Glutathione [cytoplasm] + Bicarbonate [cytoplasm] => Glycolithocholate [cytoplasm] + Reduced Glutathione [extracellular] + Bicarbonate [extracellular] | several | - | Slco1a5 | -
r2149_REV: Resistance-Nodulation-Cell Division (RND) TCDB:2.A.60.1.14 (reversible) | Sulfoglycolithocholate [cytoplasm] + Reduced Glutathione [extracellular] + Bicarbonate [extracellular] => Sulfoglycolithocholate [extracellular] + Reduced Glutathione [cytoplasm] + Bicarbonate [cytoplasm] | several | - | Slco1a5 | -
r2149: Resistance-Nodulation-Cell Division (RND) TCDB:2.A.60.1.14 | Sulfoglycolithocholate [extracellular] + Reduced Glutathione [cytoplasm] + Bicarbonate [cytoplasm] => Sulfoglycolithocholate [cytoplasm] + Reduced Glutathione [extracellular] + Bicarbonate [extracellular] | several | - | Slco1a5 | -
r2150_REV: Resistance-Nodulation-Cell Division (RND) TCDB:2.A.60.1.14 (reversible) | Sulfotaurolithocholate [cytoplasm] + Reduced Glutathione [extracellular] + Bicarbonate [extracellular] => Sulfotaurolithocholate [extracellular] + Reduced Glutathione [cytoplasm] + Bicarbonate [cytoplasm] | several | - | Slco1a5 | -
HMR_9621: HMR 9621 | Sulfotaurolithocholate [extracellular] + Sodium [extracellular] => Sulfotaurolithocholate [cytoplasm] + Sodium [cytoplasm] | several | - | Slc10a6 | -
r2150: Resistance-Nodulation-Cell Division (RND) TCDB:2.A.60.1.14 | Sulfotaurolithocholate [extracellular] + Reduced Glutathione [cytoplasm] + Bicarbonate [cytoplasm] => Sulfotaurolithocholate [cytoplasm] + Reduced Glutathione [extracellular] + Bicarbonate [extracellular] | several | - | Slco1a5 | -
r2194_REV: Resistance-Nodulation-Cell Division (RND) TCDB:2.A.60.1.14 (reversible) | Reduced Glutathione [extracellular] + Bicarbonate [extracellular] + L-Thyroxine [cytoplasm] => Reduced Glutathione [cytoplasm] + Bicarbonate [cytoplasm] + L-Thyroxine [extracellular] | several | - | Slco1a5 | -
r2142: Resistance-Nodulation-Cell Division (RND) TCDB:2.A.60.1.14 | Reduced Glutathione [cytoplasm] + Bicarbonate [cytoplasm] + Taurochenodeoxycholate [extracellular] => Reduced Glutathione [extracellular] + Bicarbonate [extracellular] + Taurochenodeoxycholate [cytoplasm] | several | - | Slco1a5 | -
r2195_REV: Resistance-Nodulation-Cell Division (RND) TCDB:2.A.60.1.14 (reversible) | Reduced Glutathione [extracellular] + Bicarbonate [extracellular] + 3,3,5-Triiodo-L-Thyronine [cytoplasm] => Reduced Glutathione [cytoplasm] + Bicarbonate [cytoplasm] + 3,3,5-Triiodo-L-Thyronine [extracellular] | several | - | Slco1a5 | -
r2146: Resistance-Nodulation-Cell Division (RND) TCDB:2.A.60.1.14 | Ursodeoxycholate [extracellular] + Reduced Glutathione [cytoplasm] + Bicarbonate [cytoplasm] => Ursodeoxycholate [cytoplasm] + Reduced Glutathione [extracellular] + Bicarbonate [extracellular] | several | - | Slco1a5 | -
HC02194te_EXP_1: Transport of Bile Acid, Ursodeoxycholate, Active Transport | Ursodeoxycholate [cytoplasm] + ATP [cytoplasm] + H2O [cytoplasm] => Ursodeoxycholate [extracellular] + ADP [cytoplasm] + H+ [cytoplasm] + Orthophosphate [cytoplasm] | several | - | Abcc3 | -
UDCHOLt2_EXP_1: Ursodeoxycholic acid transport via sodium cotransport | Ursodeoxycholate [extracellular] + 2 Sodium [extracellular] => Ursodeoxycholate [cytoplasm] + 2 Sodium [cytoplasm] | several | - | Slc10a1 | -
HC02194te_EXP_2: Transport of Bile Acid, Ursodeoxycholate, Active Transport | Ursodeoxycholate [cytoplasm] + ATP [cytoplasm] + H2O [cytoplasm] => Ursodeoxycholate [extracellular] + ADP [cytoplasm] + H+ [cytoplasm] + Orthophosphate [cytoplasm] | several | - | Abcb11 | -
UDCHOLt2_EXP_2: Ursodeoxycholic acid transport via sodium cotransport | Ursodeoxycholate [extracellular] + 2 Sodium [extracellular] => Ursodeoxycholate [cytoplasm] + 2 Sodium [cytoplasm] | several | - | Slc10a2 | -
HC02194te_EXP_3: Transport of Bile Acid, Ursodeoxycholate, Active Transport | Ursodeoxycholate [cytoplasm] + ATP [cytoplasm] + H2O [cytoplasm] => Ursodeoxycholate [extracellular] + ADP [cytoplasm] + H+ [cytoplasm] + Orthophosphate [cytoplasm] | several | - | Abcc2 | -
UDCHOLt_EXP_1: Ursodeoxycholic acid transport via bicarbonate countertransport | Ursodeoxycholate [extracellular] + Bicarbonate [cytoplasm] => Ursodeoxycholate [cytoplasm] + Bicarbonate [extracellular] | several | - | Slco1b2 | -
HC02194te_EXP_4: Transport of Bile Acid, Ursodeoxycholate, Active Transport | Ursodeoxycholate [cytoplasm] + ATP [cytoplasm] + H2O [cytoplasm] => Ursodeoxycholate [extracellular] + ADP [cytoplasm] + H+ [cytoplasm] + Orthophosphate [cytoplasm] | several | - | Abcc4 | -
UDCHOLt_EXP_2: Ursodeoxycholic acid transport via bicarbonate countertransport | Ursodeoxycholate [extracellular] + Bicarbonate [cytoplasm] => Ursodeoxycholate [cytoplasm] + Bicarbonate [extracellular] | several | - | Slco2b1 | -
UDCHOLt_REV_EXP_1: Ursodeoxycholic acid transport via bicarbonate countertransport (reversible) | Ursodeoxycholate [cytoplasm] + Bicarbonate [extracellular] => Ursodeoxycholate [extracellular] + Bicarbonate [cytoplasm] | several | - | Slco1b2 | -
UDCHOLt_EXP_3: Ursodeoxycholic acid transport via bicarbonate countertransport | Ursodeoxycholate [extracellular] + Bicarbonate [cytoplasm] => Ursodeoxycholate [cytoplasm] + Bicarbonate [extracellular] | several | - | Slc51b | -
UDCHOLt_REV_EXP_2: Ursodeoxycholic acid transport via bicarbonate countertransport (reversible) | Ursodeoxycholate [cytoplasm] + Bicarbonate [extracellular] => Ursodeoxycholate [extracellular] + Bicarbonate [cytoplasm] | several | - | Slco2b1 | -
UDCHOLt_EXP_4: Ursodeoxycholic acid transport via bicarbonate countertransport | Ursodeoxycholate [extracellular] + Bicarbonate [cytoplasm] => Ursodeoxycholate [cytoplasm] + Bicarbonate [extracellular] | several | - | Slc51a | -
UDCHOLt_REV_EXP_3: Ursodeoxycholic acid transport via bicarbonate countertransport (reversible) | Ursodeoxycholate [cytoplasm] + Bicarbonate [extracellular] => Ursodeoxycholate [extracellular] + Bicarbonate [cytoplasm] | several | - | Slc51b | -
r2175: Resistance-Nodulation-Cell Division (RND) TCDB:2.A.60.1.14 | Ursodeoxycholate [extracellular] + Glutathionyl-Leuc4 [cytoplasm] + Bicarbonate [cytoplasm] => Ursodeoxycholate [cytoplasm] + Glutathionyl-Leuc4 [extracellular] + Bicarbonate [extracellular] | several | - | Slco1a5 | -
UDCHOLt_REV_EXP_4: Ursodeoxycholic acid transport via bicarbonate countertransport (reversible) | Ursodeoxycholate [cytoplasm] + Bicarbonate [extracellular] => Ursodeoxycholate [extracellular] + Bicarbonate [cytoplasm] | several | - | Slc51a | -
r2176: Resistance-Nodulation-Cell Division (RND) TCDB:2.A.60.1.14 | Ursodeoxycholate [extracellular] + 1-(S-Glutathionyl)-2,4-Dinitrobenzene [cytoplasm] + Bicarbonate [cytoplasm] => Ursodeoxycholate [cytoplasm] + 1-(S-Glutathionyl)-2,4-Dinitrobenzene [extracellular] + Bicarbonate [extracellular] | several | - | Slco1a5 | -
3HCO3_NAt_EXP_1: Bicarbonate transport (Na/HCO3 1:3 cotransport) | 3 Bicarbonate [extracellular] + Sodium [extracellular] => 3 Bicarbonate [cytoplasm] + Sodium [cytoplasm] | several | - | Slc4a5 | -
COPROSTt_EXP_1: Coprostanol transport via bicarbonate countertransport | Coprostanol [extracellular] + Bicarbonate [cytoplasm] => Coprostanol [cytoplasm] + Bicarbonate [extracellular] | several | - | Slco1b2 | -
COPROSTabc_EXP_1: Coprostanol ABC bile acid transporter | ATP [cytoplasm] + Coprostanol [cytoplasm] + H2O [cytoplasm] => ADP [cytoplasm] + Coprostanol [extracellular] + H+ [cytoplasm] + Orthophosphate [cytoplasm] | several | - | Abcc3 | -
COPROSTt2_EXP_1: Coprostanol transport via sodium cotransport | Coprostanol [extracellular] + 2 Sodium [extracellular] => Coprostanol [cytoplasm] + 2 Sodium [cytoplasm] | several | - | Slc10a1 | -
COPROSTabc_EXP_2: Coprostanol ABC bile acid transporter | ATP [cytoplasm] + Coprostanol [cytoplasm] + H2O [cytoplasm] => ADP [cytoplasm] + Coprostanol [extracellular] + H+ [cytoplasm] + Orthophosphate [cytoplasm] | several | - | Abcb11 | -
COPROSTt2_EXP_2: Coprostanol transport via sodium cotransport | Coprostanol [extracellular] + 2 Sodium [extracellular] => Coprostanol [cytoplasm] + 2 Sodium [cytoplasm] | several | - | Slc10a2 | -
COPROSTabc_EXP_3: Coprostanol ABC bile acid transporter | ATP [cytoplasm] + Coprostanol [cytoplasm] + H2O [cytoplasm] => ADP [cytoplasm] + Coprostanol [extracellular] + H+ [cytoplasm] + Orthophosphate [cytoplasm] | several | - | Abcc2 | -
COPROSTt_EXP_2: Coprostanol transport via bicarbonate countertransport | Coprostanol [extracellular] + Bicarbonate [cytoplasm] => Coprostanol [cytoplasm] + Bicarbonate [extracellular] | several | - | Slco2b1 | -
COPROSTabc_EXP_4: Coprostanol ABC bile acid transporter | ATP [cytoplasm] + Coprostanol [cytoplasm] + H2O [cytoplasm] => ADP [cytoplasm] + Coprostanol [extracellular] + H+ [cytoplasm] + Orthophosphate [cytoplasm] | several | - | Abcc4 | -
COPROSTt_EXP_3: Coprostanol transport via bicarbonate countertransport | Coprostanol [extracellular] + Bicarbonate [cytoplasm] => Coprostanol [cytoplasm] + Bicarbonate [extracellular] | several | - | Slc51b | -
COPROSTt_REV_EXP_1: Coprostanol transport via bicarbonate countertransport (reversible) | Coprostanol [cytoplasm] + Bicarbonate [extracellular] => Coprostanol [extracellular] + Bicarbonate [cytoplasm] | several | - | Slco1b2 | -
COPROSTt_EXP_4: Coprostanol transport via bicarbonate countertransport | Coprostanol [extracellular] + Bicarbonate [cytoplasm] => Coprostanol [cytoplasm] + Bicarbonate [extracellular] | several | - | Slc51a | -
COPROSTt_REV_EXP_2: Coprostanol transport via bicarbonate countertransport (reversible) | Coprostanol [cytoplasm] + Bicarbonate [extracellular] => Coprostanol [extracellular] + Bicarbonate [cytoplasm] | several | - | Slco2b1 | -
DCA3St_EXP_1: Deoxycholic acid 3-sulfate transport via bicarbonate countertransport | Deoxycholic acid 3-sulfate [extracellular] + Bicarbonate [cytoplasm] => Deoxycholic acid 3-sulfate [cytoplasm] + Bicarbonate [extracellular] | several | - | Slco1b2 | -
DCA3Sabc_EXP_1: Deoxycholic acid 3-sulfate ABC bile acid transporter | ATP [cytoplasm] + Deoxycholic acid 3-sulfate [cytoplasm] + H2O [cytoplasm] => ADP [cytoplasm] + Deoxycholic acid 3-sulfate [extracellular] + H+ [cytoplasm] + Orthophosphate [cytoplasm] | several | - | Abcc3 | -
DCA3St_EXP_2: Deoxycholic acid 3-sulfate transport via bicarbonate countertransport | Deoxycholic acid 3-sulfate [extracellular] + Bicarbonate [cytoplasm] => Deoxycholic acid 3-sulfate [cytoplasm] + Bicarbonate [extracellular] | several | - | Slco2b1 | -
DCA3Sabc_EXP_2: Deoxycholic acid 3-sulfate ABC bile acid transporter | ATP [cytoplasm] + Deoxycholic acid 3-sulfate [cytoplasm] + H2O [cytoplasm] => ADP [cytoplasm] + Deoxycholic acid 3-sulfate [extracellular] + H+ [cytoplasm] + Orthophosphate [cytoplasm] | several | - | Abcc4 | -
DCA3Sabc_EXP_3: Deoxycholic acid 3-sulfate ABC bile acid transporter | ATP [cytoplasm] + Deoxycholic acid 3-sulfate [cytoplasm] + H2O [cytoplasm] => ADP [cytoplasm] + Deoxycholic acid 3-sulfate [extracellular] + H+ [cytoplasm] + Orthophosphate [cytoplasm] | several | - | Abcc2 | -
DCA3Sabc_EXP_4: Deoxycholic acid 3-sulfate ABC bile acid transporter | ATP [cytoplasm] + Deoxycholic acid 3-sulfate [cytoplasm] + H2O [cytoplasm] => ADP [cytoplasm] + Deoxycholic acid 3-sulfate [extracellular] + H+ [cytoplasm] + Orthophosphate [cytoplasm] | several | - | Abcg2 | -
DCA3St_REV_EXP_1: Deoxycholic acid 3-sulfate transport via bicarbonate countertransport (reversible) | Deoxycholic acid 3-sulfate [cytoplasm] + Bicarbonate [extracellular] => Deoxycholic acid 3-sulfate [extracellular] + Bicarbonate [cytoplasm] | several | - | Slco1b2 | -
DHEASt_EXP_1: Dehydroepiandrosterone sulfate transport via bicarbonate countertransport | 3Beta-Hydroxyandrost-5-En-17-One 3-Sulfate [extracellular] + Bicarbonate [cytoplasm] => 3Beta-Hydroxyandrost-5-En-17-One 3-Sulfate [cytoplasm] + Bicarbonate [extracellular] | several | - | Slco2b1 | -
DHEASABCCte: Dhea Transport by ABCa11 | ATP [cytoplasm] + 3Beta-Hydroxyandrost-5-En-17-One 3-Sulfate [cytoplasm] + H2O [cytoplasm] => ADP [cytoplasm] + 3Beta-Hydroxyandrost-5-En-17-One 3-Sulfate [extracellular] + H+ [cytoplasm] + Orthophosphate [cytoplasm] | several | - | Abcc4 | -
DHEASt_EXP_2: Dehydroepiandrosterone sulfate transport via bicarbonate countertransport | 3Beta-Hydroxyandrost-5-En-17-One 3-Sulfate [extracellular] + Bicarbonate [cytoplasm] => 3Beta-Hydroxyandrost-5-En-17-One 3-Sulfate [cytoplasm] + Bicarbonate [extracellular] | several | - | Slco1a5 | -
DHEASt_REV_EXP_1: Dehydroepiandrosterone sulfate transport via bicarbonate countertransport (reversible) | 3Beta-Hydroxyandrost-5-En-17-One 3-Sulfate [cytoplasm] + Bicarbonate [extracellular] => 3Beta-Hydroxyandrost-5-En-17-One 3-Sulfate [extracellular] + Bicarbonate [cytoplasm] | several | - | Slco2b1 | -
DHEASt_EXP_3: Dehydroepiandrosterone sulfate transport via bicarbonate countertransport | 3Beta-Hydroxyandrost-5-En-17-One 3-Sulfate [extracellular] + Bicarbonate [cytoplasm] => 3Beta-Hydroxyandrost-5-En-17-One 3-Sulfate [cytoplasm] + Bicarbonate [extracellular] | several | - | Slco1b2 | -
DHEASt_REV_EXP_2: Dehydroepiandrosterone sulfate transport via bicarbonate countertransport (reversible) | 3Beta-Hydroxyandrost-5-En-17-One 3-Sulfate [cytoplasm] + Bicarbonate [extracellular] => 3Beta-Hydroxyandrost-5-En-17-One 3-Sulfate [extracellular] + Bicarbonate [cytoplasm] | several | - | Slco1a5 | -
HMR_9623: HMR 9623 | 2-Oxoglutarate [cytoplasm] + 3Beta-Hydroxyandrost-5-En-17-One 3-Sulfate [extracellular] => 2-Oxoglutarate [extracellular] + 3Beta-Hydroxyandrost-5-En-17-One 3-Sulfate [cytoplasm] | several | - | Slc22a7 | -
2HYDOGOAT3t: Transport of 2-Hydroxy-Glutarate, Extracellular, Antiport | 2-Hydroxy-Glutarate [cytoplasm] + 2-Oxoglutarate [extracellular] => 2-Hydroxy-Glutarate [extracellular] + 2-Oxoglutarate [cytoplasm] | several | - | Slc22a8 | -
2HYDOGOAT3t_REV: Transport of 2-Hydroxy-Glutarate, Extracellular, Antiport (reversible) | 2-Hydroxy-Glutarate [extracellular] + 2-Oxoglutarate [cytoplasm] => 2-Hydroxy-Glutarate [cytoplasm] + 2-Oxoglutarate [extracellular] | several | - | Slc22a8 | -
2HYDOGte: Transport of 2-Hydroxy-Glutarate, Extracellular | 2-Hydroxy-Glutarate [cytoplasm] => 2-Hydroxy-Glutarate [extracellular] | several | - | - | -
2OXOADPt: Transport of 2-Oxoadipate by Alpha-Ketoglutarate Antiport | 2-Oxoadipate [cytoplasm] + 2-Oxoglutarate [extracellular] => 2-Oxoadipate [extracellular] + 2-Oxoglutarate [cytoplasm] | several | - | - | -
2OXOADPt_REV: Transport of 2-Oxoadipate by Alpha-Ketoglutarate Antiport (reversible) | 2-Oxoadipate [extracellular] + 2-Oxoglutarate [cytoplasm] => 2-Oxoadipate [cytoplasm] + 2-Oxoglutarate [extracellular] | several | - | - | -
3OHGLUTACOAT3t: Transport of 3-Hydroxy-Glutarate, Extracellular, Antiport | 3-Hydroxy-Glutarate [cytoplasm] + 2-Oxoglutarate [extracellular] => 3-Hydroxy-Glutarate [extracellular] + 2-Oxoglutarate [cytoplasm] | several | - | Slc22a8 | -
3OHGLUTACOAT3t_REV: Transport of 3-Hydroxy-Glutarate, Extracellular, Antiport (reversible) | 3-Hydroxy-Glutarate [extracellular] + 2-Oxoglutarate [cytoplasm] => 3-Hydroxy-Glutarate [cytoplasm] + 2-Oxoglutarate [extracellular] | several | - | Slc22a8 | -
3OHGLUTACte: Transport of 3-Hydroxy-Glutarate, Extracellular | 3-Hydroxy-Glutarate [cytoplasm] => 3-Hydroxy-Glutarate [extracellular] | several | - | - | -
AKGt4_3: AKG transport via sodium symport | 2-Oxoglutarate [extracellular] + 3 Sodium [extracellular] => 2-Oxoglutarate [cytoplasm] + 3 Sodium [cytoplasm] | several | - | Slc13a3 | -
AKGt4_3_REV: AKG transport via sodium symport (reversible) | 2-Oxoglutarate [cytoplasm] + 3 Sodium [cytoplasm] => 2-Oxoglutarate [extracellular] + 3 Sodium [extracellular] | several | - | Slc13a3 | -
CE1918te_REV_EXP_1: Transport by Oat1/Oat3 into Extracellular Space (reversible) | 5-Hydroxytryptophol [cytoplasm] + 2-Oxoglutarate [extracellular] => 5-Hydroxytryptophol [extracellular] + 2-Oxoglutarate [cytoplasm] | several | - | Slc22a6 | -
CE1918te_EXP_1: Transport by Oat1/Oat3 into Extracellular Space | 5-Hydroxytryptophol [extracellular] + 2-Oxoglutarate [cytoplasm] => 5-Hydroxytryptophol [cytoplasm] + 2-Oxoglutarate [extracellular] | several | - | Slc22a6 | -
CE1918te_REV_EXP_2: Transport by Oat1/Oat3 into Extracellular Space (reversible) | 5-Hydroxytryptophol [cytoplasm] + 2-Oxoglutarate [extracellular] => 5-Hydroxytryptophol [extracellular] + 2-Oxoglutarate [cytoplasm] | several | - | Slc22a8 | -
CE1918te_EXP_2: Transport by Oat1/Oat3 into Extracellular Space | 5-Hydroxytryptophol [extracellular] + 2-Oxoglutarate [cytoplasm] => 5-Hydroxytryptophol [cytoplasm] + 2-Oxoglutarate [extracellular] | several | - | Slc22a8 | -
FOLOAT1tc_REV: Folate Transport by Oat1 (reversible) | 2-Oxoglutarate [extracellular] + Folate [cytoplasm] + Sodium [cytoplasm] => 2-Oxoglutarate [cytoplasm] + Folate [extracellular] + Sodium [extracellular] | several | - | Slc22a6 | -
FOLOAT1tc: Folate Transport by Oat1 | 2-Oxoglutarate [cytoplasm] + Folate [extracellular] + Sodium [extracellular] => 2-Oxoglutarate [extracellular] + Folate [cytoplasm] + Sodium [cytoplasm] | several | - | Slc22a6 | -
GLUTAROAT3t: Transport of Glutarate, Extracellular, Antiport | 2-Oxoglutarate [extracellular] + Glutarate [cytoplasm] => 2-Oxoglutarate [cytoplasm] + Glutarate [extracellular] | several | - | Slc22a8 | -
GLUTAROAT3t_REV: Transport of Glutarate, Extracellular, Antiport (reversible) | 2-Oxoglutarate [cytoplasm] + Glutarate [extracellular] => 2-Oxoglutarate [extracellular] + Glutarate [cytoplasm] | several | - | Slc22a8 | -
HOMOVALte: Transport of Homovanillate by Oat3 | 2-Oxoglutarate [extracellular] + Homovanillate [cytoplasm] => 2-Oxoglutarate [cytoplasm] + Homovanillate [extracellular] | several | - | Slc22a8 | -
HMR_9624: HMR 9624 | 2-Oxoglutarate [cytoplasm] + Estrone 3-Sulfate [extracellular] => 2-Oxoglutarate [extracellular] + Estrone 3-Sulfate [cytoplasm] | several | - | Slc22a7 | -
KYNATEtr_REV_EXP_1: Transport of Kynurenic Acid (reversible) | 2-Oxoglutarate [extracellular] + Kynurenic Acid [cytoplasm] => 2-Oxoglutarate [cytoplasm] + Kynurenic Acid [extracellular] | several | - | Slc22a6 | -
HOMOVALte_REV: Transport of Homovanillate by Oat3 (reversible) | 2-Oxoglutarate [cytoplasm] + Homovanillate [extracellular] => 2-Oxoglutarate [extracellular] + Homovanillate [cytoplasm] | several | - | Slc22a8 | -
KYNATEtr_REV_EXP_2: Transport of Kynurenic Acid (reversible) | 2-Oxoglutarate [extracellular] + Kynurenic Acid [cytoplasm] => 2-Oxoglutarate [cytoplasm] + Kynurenic Acid [extracellular] | several | - | Slc22a8 | -
KYNATEtr_EXP_1: Transport of Kynurenic Acid | 2-Oxoglutarate [cytoplasm] + Kynurenic Acid [extracellular] => 2-Oxoglutarate [extracellular] + Kynurenic Acid [cytoplasm] | several | - | Slc22a6 | -
r0879_EXP_1: TCDB:2.A.29.2.4 TCDB:2.A.29.16.1 | 2-Oxoglutarate [extracellular] + Sodium [extracellular] => 2-Oxoglutarate [cytoplasm] + Sodium [cytoplasm] | several | - | Slc25a19 | -
KYNATEtr_EXP_2: Transport of Kynurenic Acid | 2-Oxoglutarate [cytoplasm] + Kynurenic Acid [extracellular] => 2-Oxoglutarate [extracellular] + Kynurenic Acid [cytoplasm] | several | - | Slc22a8 | -